Peptidoglycan biosynthesis in Clostridium sp. CAG:921
Subsystem of 1262847.0 (lanl/friendlyNets), a genome-scale metabolic model of Clostridium sp. CAG:921. It holds 6 reactions and 4 genes.
The model file names no subsystems; reactions are grouped by the subsystem or pathway that their identifiers have in BiGG, VMH, KEGG or MetaCyc, so a group may be only a fragment of its pathway.

- Ala-Ala + UDP-N-acetylmuramoyl-L-alanyl-gamma-D-glutamyl-L-lysine + ATP => ADP + Phosphate + H+ + UDPMurAc(oyl-L-Ala-D-gamma-Glu-L-Lys-D-Ala-D-Ala) in the cytosol. UDP-N-acetylmuramoyl-L-alanyl-D-glutamyl-L-lysine:alanyl-D-alanine (EC 6.3.2.10), encoded by CCY71507.1.
- Undecaprenylphosphate + UDPMurAc(oyl-L-Ala-D-gamma-Glu-L-Lys-D-Ala-D-Ala) <=> MurAc(oyl-L-Ala-D-gamma-Glu-L-Lys-D-Ala-D-Ala)-diphospho- undecaprenol + UMP in the cytosol. UDPMurAc(oyl-L-Ala-D-gamma-Glu-L-Lys-D-Ala-D-Ala):undecaprenyl-phosphate phospho-N-acetylmuramoyl-pentapeptide-transferase (EC 2.7.8.13), encoded by CCY71337.1.
- UDP-N-acetylmuramoyl-L-alanyl-D-glutamyl-6-carboxy-L-lysyl-D-alanyl- D-alanine + Undecaprenylphosphate <=> UMP + Undecaprenyl-diphospho-N-acetylmuramoyl-L-alanyl-D-glutamyl-meso-2-6-diaminopimeloyl-D-alanyl-D-alanine in the cytosol. UDP-N-acetylmuramoyl-L-alanyl-gamma-D-glutamyl-meso-2,6-diaminopimeloyl-D-alanyl-D-alanine:undecaprenyl-phosphate phospho-N-acetylmuramoyl-pentapeptide-transferase (EC 2.7.8.13), encoded by CCY71337.1.
- UDP-N-acetylglucosamine + Undecaprenyl-diphospho-N-acetylmuramoyl-L-alanyl-D-glutamyl-meso-2-6-diaminopimeloyl-D-alanyl-D-alanine <=> UDP + Undecaprenyl-diphospho-N-acetylmuramoyl--N-acetylglucosamine-L-ala-D-glu-meso-2-6-diaminopimeloyl-D-ala-D-ala in the cytosol. UDP-N-acetyl-D-glucosamine:undecaprenyl-diphospho-N-acetylmuramoyl-L-alanyl-gamma-D-glutamyl-meso-2,6-diaminopimeloyl-D-alanyl-D-alanine 4-beta-N-acetylglucosaminlytransferase (EC 2.4.1.227), encoded by CCY71335.1.
- UDP-N-acetylglucosamine + MurAc(oyl-L-Ala-D-gamma-Glu-L-Lys-D-Ala-D-Ala)-diphospho- undecaprenol <=> Undecaprenyl-diphospho-N-acetylmuramoyl-(N-acetylglucosamine)-L-alanyl-gamma-D-glutamyl-L-lysyl-D-alanyl-D-alanine + UDP in the cytosol. UDP-N-acetyl-D-glucosamine:N-acetyl-alpha-D-muramyl(oyl-L-Ala-gamma-D-Glu-L-Lys-D-Ala-D-Ala)-diphosphoundecaprenol 4-beta-N-acetylglucosaminlytransferase (EC 2.4.1.227), encoded by CCY71335.1.
- H2O + Bactoprenyl diphosphate => Phosphate + 2 H+ + Undecaprenylphosphate in the cytosol. Undecaprenyl-diphosphate phosphohydrolase (EC 3.6.1.27), encoded by CCY71369.1.